Sterol Biosynthesis in an organism or community that the file does not name
Subsystem of SRR9205720.asm1 (Gibbons-Lab/2021_microbiome_course_data), a genome-scale metabolic model of an organism or community that the file does not name. It holds 4 reactions and 1 gene.
The model file names no subsystems; reactions are grouped by the subsystem or pathway that their identifiers have in BiGG, VMH, KEGG or MetaCyc, so a group may be only a fragment of its pathway.

reaction | equation | compartment | EC | gene rule | PMID
HMGCOAR: Hydroxymethylglutaryl CoA reductase | CoA + R Mevalonate + 2 NADP+ ⇌ 2 H+ + Hydroxymethylglutaryl CoA + 2 NADPH | cytosol | 1.1.1.34 | - | -
MEVK1: Mevalonate kinase  atp | ATP + R Mevalonate → R 5 Phosphomevalonate + ADP + H+ | cytosol | 2.7.1.36 | k141_24_24 | -
PMEVK: Phosphomevalonate kinase | R 5 Phosphomevalonate + ATP → R 5 Diphosphomevalonate + ADP | cytosol | 2.7.4.2 | - | -
DPMVD: Diphosphomevalonate decarboxylase | R 5 Diphosphomevalonate + ATP → ADP + CO2 + Isopentenyl diphosphate + Phosphate | cytosol | 4.1.1.33 | - | -